One subsystem of GFM_MEintmetabat2538_SEED_model (celawson87/reverseEcology), a genome-scale metabolic model of an organism or community that the file does not name: 3 reactions and 1 gene.
The model file names no subsystems; reactions are grouped by the subsystem or pathway that their identifiers have in BiGG, VMH, KEGG or MetaCyc, so a group may be only a fragment of its pathway.

1. Propinol adenylate:CoA ligase (AMP-forming), EC 6.2.1.17
   CoA + Propionyladenylate => Propionyl-CoA + AMP  (cytosol_0)
   Genes: kb|g.236108.CDS.728

2. Propanoate:CoA ligase (ADP-forming), EC 6.2.1.13
   ATP + Propionate + CoA <=> Propionyl-CoA + Phosphate + ADP  (cytosol_0)
   Genes: unknown gene and kb|g.236108.CDS.728

3. Propanoate:CoA ligase (AMP-forming), EC 6.2.1.17
   PPi + Propionyladenylate => H+ + ATP + Propionate  (cytosol_0)
   Genes: kb|g.236108.CDS.728

Subsystem: Propanoate metabolism